AGORA2 Salmonella enterica subsp enterica serovar Agona str 69 H 06: Xenobiotics metabolism
Organism: Salmonella enterica subsp enterica serovar Agona str 69 H 06
45 reactions and 41 genes.

reaction | equation | compartment | EC | gene rule | PMID
APOR: alcophosphamide:NAD+ oxidoreductase | Aldophosphamide + H+ + NADH ⇌ Alcophosphamide + NAD+ | cytosol | - | SA69_RS24830 or SA69_RS19240 or WP_000864936.1 or WP_000152567.1 or SA69_RS26805 | -
CBZALDDH: 2-carboxybenzaldehyde dehydrogenase | H2O + NAD+ + o-Formylbenzoic acid ⇌ 2 H+ + NADH + Phthalate | cytosol | - | WP_001289141.1 or WP_000799940.1 or SA69_RS11285 | -
HOHDNTH: 2-Hydroxy-6-oxo-6-(2-carboxyphenyl)-hexa-2,4-dienoate hydrolase | 2-Hydroxy-6-oxo-6-(2-carboxyphenyl)-hexa-2,4-dienoate + H2O ⇌ H+ + 2-Oxopent-4-enoate + Phthalate | cytosol | - | WP_001098923.1 or SA69_RS09425 | -
HOAPHDBH: 2-Hydroxy-6-oxo-(2-aminophenyl)-hexa-2,4-dienoate benzoylhydrolase | 2-Hydroxy-6-oxo-(2-aminophenyl)-hexa-2,4-dienoate + H2O ⇌ anthranilate + H+ + 2-Oxopent-4-enoate | cytosol | - | SA69_RS09425 or WP_001098923.1 | -
HOODAH: 2-Hydroxy-6-oxo-octa-2,4-dienoate acylhydrolase | 2-Hydroxy-6-oxo-octa-2,4-dienoate + H2O ⇌ H+ + 2-Oxopent-4-enoate + Propionate | cytosol | - | WP_001098923.1 or SA69_RS09425 | -
CHAOR: Cyclohexylamine:oxygen oxidoreductase (deaminating) | Cyclohexylamine + H2O + O2 → Cyclohexanone + Hydrogen peroxide + Ammonium | cytosol | - | WP_000989185.1 or SA69_RS20365 | -
CHDAH: cyclohexane-1,2-dione acylhydrolase (decyclizing) | 6-Oxohexanoate + H+ ⇌ Cyclohexan-1,2-dione + H2O | cytosol | - | SA69_RS21375 | -
CHNZALDL: Cyanohydrin benzaldehyde-lyase | Cyanohydrin ⇌ hydrogen cyanide + Ketone | cytosol | - | WP_001186148.1 | -
CLCMBCT: cis-2-Chloro-4-carboxymethylenebut-2-en-1,4-olide cis-trans-isomerase | cis-2-Chlorodienelactone ⇌ trans-2-Chlorodienelactone | cytosol | - | SA69_RS21370 | -
CLPOR: cis-3-Chloro-2-propene-1-ol:NAD+ oxidoreductase | cis-3-Chloro-2-propene-1-ol + NAD+ ⇌ cis-3-Chloroallyl aldehyde + H+ + NADH | cytosol | - | SA69_RS24830 or WP_000152567.1 or SA69_RS26805 or WP_000864936.1 or SA69_RS19240 | -
CSPRNAH: Cephalosporin-C acetylhdrolase | Cephalosporin C + H2O ⇌ Acetate + Deacetylcephalosporin C + H+ | cytosol | - | WP_000213959.1 | -
DAGCL: 2,2-Dialkylglycine carboxylyase(amino-transferring) | 2,2-Dialkylglycine + 2 H+ + Pyruvate ⇌ L-alanine + CO2 + Dialkyl ketone | cytosol | - | WP_000780210.1 | -
DCAMT: Malonyl-CoA:3,4-dichloroaniline N-malonyltransferase | 3,4-Dichloroaniline + Malonyl-CoA ⇌ N-(3,4-Dichlorophenyl)-malonamate + CoA | cytosol | - | WP_000200329.1 or SA69_RS19310 | -
DCMTHCL: Dichloromethane chloride-lyase (chloride-hydrolysing) | Dichloromethane + H2O ⇌ 2 Hydrochloric Acid + formaldehyde | cytosol | - | SA69_RS22200 or WP_000281716.1 or SA69_RS22970 | -
FALDOR: formaldehyde:NAD+ oxidoreductase (mycothiol-formylating) | formaldehyde + Mycothiol + NAD+ ⇌ H+ + NADH + S-Formylmycothiol | cytosol | - | WP_000799940.1 or WP_001289141.1 or SA69_RS11285 | -
DHFUAH: 5,6-dihydro-5-fluorouracil amidohydrolase | 5,6-Dihydro-5-fluorouracil + H2O ⇌ alpha-Fluoro-beta-ureidopropionic acid + H+ | cytosol | - | SA69_RS20055 | -
DOFCAH: 5-deoxy-5-fluorocytidine aminohydrolase | 5-Deoxy-5-fluorocytidine + H2O + H+ ⇌ 5-Deoxy-5-fluorouridine + Ammonium | cytosol | - | SA69_RS16665 | -
FASPIH: N-Formimino-L-aspartate iminohydrolase | H2O + N-Formimino-L-aspartate ⇌ N-Formyl-L-aspartate + Ammonium | cytosol | - | SA69_RS16740 | -
FDOUPT: ATP:5-fluorodeoxyuridine 5-phosphotransferase | 5-Fluorodeoxyuridine + ATP ⇌ 5-Fluorodeoxyuridine monophosphate + ADP | cytosol | - | WP_001173663.1 | -
FLAALDAT: fluoroacetaldehyde:L-threonine aldehydetransferase | Fluoroacetaldehyde + L-threonine ⇌ 4-Fluoro-L-threonine + Acetaldehyde | cytosol | - | WP_000588965.1 | -
FUDNPT: ATP:5-fluorouridine 5-phosphotransferase | 5-Fluorouridine + ATP ⇌ 5-Fluorouridine monophosphate + ADP | cytosol | - | SA69_RS18180 or WP_000806795.1 | -
FUMNPRT: 5-fluorouridine monophosphate:diphosphate phospho-alpha-D-ribosyl-transferase | 5-Fluorouracil + H+ + 5-Phospho-alpha-D-ribose 1-diphosphate ⇌ 5-Fluorouridine monophosphate + Diphosphate | cytosol | - | SA69_RS20495 or WP_000334205.1 | -
GEMPPT: ATP:guanidinoethyyl-methyl-phosphate phosphotransferase | ATP + Guanidinoethyl methyl phosphate ⇌ ADP + H+ + N-Phosphoguanidinoethyl methyl phosphate | cytosol | - | WP_000529555.1 or SA69_RS08230 | -
HMR_7038: Trichloroethanol:NAD+ Oxidoreductase | Chloral Hydrate + H+ + NADH → Trichloroethanol + H2O + NAD+ | cytosol | 1.1.1.1 | SA69_RS19240 or WP_000864936.1 or SA69_RS26805 or WP_000152567.1 or SA69_RS24830 | -
HMSALDOR: 4-Hydroxymethylsalicylaldehyde: NAD+ Oxidoreductase | 2-Hydroxy-4-hydroxymethyl-benzaldehyde + H2O + NAD+ ⇌ 4-Hydroxymethylsalicylate + 2 H+ + NADH | cytosol | - | SA69_RS11285 or WP_001289141.1 or WP_000799940.1 | -
HNALDOR: 1-Hydroxy-2-naphthaldehyde: NAD+ Oxidoreductase | 1-Hydroxy-2-naphthaldehyde + H2O + NAD+ ⇌ 1-Hydroxy-2-naphthoate + 2 H+ + NADH | cytosol | - | WP_001289141.1 or WP_000799940.1 or SA69_RS11285 | -
HOCHCCOAH: 2-hydroxy-6-oxocyclohexane-1-carbonyl-CoA hydrolase (decyclizing) | 6-Oxo-2-hydroxycyclohexane-1-carboxyl-CoA + H2O ⇌ 3-Hydroxypimelyl-CoA + H+ | cytosol | - | WP_000425488.1 or SA69_RS25700 | -
OCHCCOAH: 6-oxocyclohex-1-ene-1-carbonyl-CoA hydrolase (decyclizing) | 6-Ketoxycyclohex-1-ene-1-carboxyl-CoA + 2 H2O ⇌ 3-Hydroxypimelyl-CoA + H+ | cytosol | - | SA69_RS09425 or WP_001098923.1 | -
HPTHOOR: 4-hydroxy-5-phenyltetrahydro-1,3-oxazin-2-one:NAD+ oxidoreductase | 4-Hydroxy-5-phenyltetrahydro-1,3-oxazin-2-one + NAD+ ⇌ 5-Phenyl-1,3-oxazinane-2,4-dione + H+ + NADH | cytosol | - | SA69_RS26805 or WP_000152567.1 or WP_000864936.1 or SA69_RS19240 or SA69_RS24830 | -
IPBET: 3-Isopropylbut-3-enoyl-CoA thioesterase | 3-Isopropylbut-3-enoyl-CoA + H2O ⇌ 3-Isopropylbut-3-enoic acid + CoA + 2 H+ | cytosol | - | WP_000425488.1 or SA69_RS25700 | -
IPOCHCCOAH: 4-Isopropenyl-2-oxy-cyclohexanecarboxyl-CoA Hydrolase | 4-Isopropenyl-2-ketocyclohexane-1-carboxyl-CoA + H2O ⇌ 3-Isopropenylpimelyl-CoA + H+ | cytosol | - | WP_001098923.1 or SA69_RS09425 | -
KCHCCOAH: 2-Ketocyclohexane-1-carboxyl-CoA Hydrolase | 2-Oxocyclohexane-1-carbonyl-CoA + H2O ⇌ 2 H+ + Pimeloyl-CoA | cytosol | - | WP_000425488.1 or SA69_RS25700 | -
MDOCPPT: ATP:5-methyldeoxycytidine-5-phosphate phosphotransferase | ATP + Deoxy-5-methylcytidylate ⇌ 5-Methyldeoxycytidine diphosphate + ADP | cytosol | - | WP_000224567.1 | -
MSALDOR: 3-Methylsalicylaldehyde: NAD+ Oxidoreductase | H2O + 2-Hydroxy-3-methylbenzaldehyde + NAD+ ⇌ 3-Methylsalicylate + 2 H+ + NADH | cytosol | - | SA69_RS11285 or WP_000799940.1 or WP_001289141.1 | -
NPTHALDOR: 1-Naphthaldehyde: NAD+ Oxidoreductase | 1-Naphthaldehyde + H2O + NAD+ ⇌ alpha-Naphthoic acid + 2 H+ + NADH | cytosol | - | WP_001289141.1 or WP_000799940.1 or SA69_RS11285 | -
NPTHLTOR: 2-Naphthaldehyde: NAD+ Oxidoreductase | 2-Naphthaldehyde + H2O + NAD+ ⇌ beta-Naphthoic acid + 2 H+ + NADH | cytosol | - | WP_001289141.1 or WP_000799940.1 or SA69_RS11285 | -
OHTCOTH: 6-Oxo-2-hydroxy-7-(4-chlorophenyl)-3,8,8-trichloroocta-2E,4E,7E-trienoate hydrolase | 6-Oxo-2-hydroxy-7-(4-chlorophenyl)-3,8,8-trichloroocta-2E,4E,7E- trienoate + H2O ⇌ 2-(4-Chlorophenyl)-3,3-dichloropropenoate + H+ + 2-Hydroxy-3-chloropenta-2,4-dienoate | cytosol | - | SA69_RS09425 or WP_001098923.1 | -
PCNH: Penicillin hydrolase | H2O + Penicillin ⇌ H+ + Penicilloic acid | cytosol | - | SA69_RS20055 | -
PNCLNH: Penicillin G Hydrolase | H2O + Penicillin G → Benzylpenicilloic acid + H+ | cytosol | - | SA69_RS20055 | -
POXNH: Paraoxon Hydrolase | H2O + Paraoxon ⇌ 4-nitrophenolate + Diethylphosphoric acid + H+ | cytosol | - | WP_001079739.1 or SA69_RS26695 | -
PTHNH: Parathion Hydrolase | H2O + Parathion ⇌ 4-nitrophenolate + Diethylthiophosphoric acid + H+ | cytosol | - | SA69_RS26695 or WP_001079739.1 | -
PPDMCOR: 2-phenyl-1,3-propanediol monocarbamate:NAD+ oxidoreductase | 2-Phenyl-1,3-propanediol monocarbamate + NAD+ ⇌ 3-Carbamoyl-2-phenylpropionaldehyde + H+ + NADH | cytosol | - | WP_000152567.1 or SA69_RS26805 or SA69_RS19240 or WP_000864936.1 or SA69_RS24830 | -
TCLPOR: trans-3-Chloro-2-propene-1-ol:NAD+ oxidoreductase | NAD+ + trans-3-Chloro-2-propene-1-ol ⇌ H+ + NADH + trans-3-Chloroallyl aldehyde | cytosol | - | WP_000864936.1 or SA69_RS19240 or SA69_RS26805 or WP_000152567.1 or SA69_RS24830 | -
TIMNPOR: 6-thioinosine 5-monophosphate:NAD+ oxidoreductase | 6-Thioinosine 5-monophosphate + H2O + NAD+ ⇌ 6-Thioxanthine 5-monophosphate + H+ + NADH | cytosol | - | WP_000944174.1 | -
VMCNPT: ATP:viomycin O-phosphotransferase | ATP + Viomycin ⇌ ADP + H+ + O-Phosphoviomycin | cytosol | - | WP_000002900.1 or SA69_RS14530 | -